Vitamin B6 metabolism - Thalassospira sp. A40-3
KEGG pathway thai00750
Organism: Thalassospira sp. A40-3 (Prokaryotes > Bacteria > Alphaproteobacteria > Thalassospira)
Derived from the reference map by orthology, which does not show that the pathway is active here.
Only part of this genome's gene assignments is listed here.
Class: Metabolism > Metabolism of cofactors and vitamins

[Pyridoxal phosphate biosynthesis, erythrose-4P => pyridoxal-P (module M00124, partly present)]
(1) D-Erythrose 4-phosphate <=> 4-Phospho-D-erythronate. Reaction R01825.
(2) 4-Phospho-D-erythronate <=> 2-Oxo-3-hydroxy-4-phosphobutanoate. Reaction R04210.
(3) 2-Oxo-3-hydroxy-4-phosphobutanoate <=> O-Phospho-4-hydroxy-L-threonine. O-Phospho-4-hydroxy-L-threonine + 2-Oxoglutarate <=> 2-Oxo-3-hydroxy-4-phosphobutanoate + L-Glutamate (R05085, EC 2.6.1.52). Catalysed by phosphoserine aminotransferase: IT893_09850.
(4) O-Phospho-4-hydroxy-L-threonine => 2-Amino-3-oxo-4-phosphonooxybutyrate. O-Phospho-4-hydroxy-L-threonine + NAD+ <=> 2-Amino-3-oxo-4-phosphonooxybutyrate + NADH + H+ (R05681, EC 1.1.1.262). Catalysed by 4-hydroxythreonine-4-phosphate dehydrogenase: pdxA (IT893_06085).
(5) 2-Amino-3-oxo-4-phosphonooxybutyrate => 3-Amino-2-oxopropyl phosphate. 2-Amino-3-oxo-4-phosphonooxybutyrate <=> 3-Amino-2-oxopropyl phosphate + CO2 (R07406, EC 1.1.1.262). Catalysed by 4-hydroxythreonine-4-phosphate dehydrogenase: pdxA.
(6) 3-Amino-2-oxopropyl phosphate => Pyridoxine phosphate. 3-Amino-2-oxopropyl phosphate + 1-Deoxy-D-xylulose 5-phosphate <=> Pyridoxine phosphate + Orthophosphate + 2 H2O (R05838, EC 2.6.99.2). Catalysed by pyridoxine 5-phosphate synthase: IT893_08160.
(7) Pyridoxine phosphate => Pyridoxal phosphate. Pyridoxine phosphate + Oxygen <=> Hydrogen peroxide + Pyridoxal phosphate (R00278, EC 1.4.3.5). Catalysed by pyridoxamine 5'-phosphate oxidase: pdxH (IT893_11560).

[Further reactions]
* O-Phospho-4-hydroxy-L-threonine => 4-Hydroxy-L-threonine. O-Phospho-4-hydroxy-L-threonine + H2O <=> 4-Hydroxy-L-threonine + Orthophosphate (R05086, EC 4.2.3.1). Catalysed by threonine synthase: IT893_16465.
* Pyridoxine <=> Pyridoxal. Pyridoxine + Oxygen <=> Pyridoxal + Hydrogen peroxide (R01711, EC 1.4.3.5). Catalysed by pyridoxamine 5'-phosphate oxidase: pdxH.
* Pyridoxamine phosphate => Pyridoxal phosphate. Pyridoxamine phosphate + H2O + Oxygen <=> Pyridoxal phosphate + Ammonia + Hydrogen peroxide (R00277, EC 1.4.3.5). Catalysed by pyridoxamine 5'-phosphate oxidase: pdxH.
* Pyridoxamine <=> Pyridoxal. Pyridoxamine + H2O + Oxygen <=> Pyridoxal + Ammonia + Hydrogen peroxide (R01710, EC 1.4.3.5). Catalysed by pyridoxamine 5'-phosphate oxidase: pdxH.
